Diaphorobacter-nitroreducens (paromita98/RECONSTRUCTION-OF-GENOME-SCALE-METABOLIC-MODEL): pentachlorophenol degradation
Organism: Diaphorobacter nitroreducens
27 reactions and 7 genes.

- H+ + NADH + Maleylacetate => NAD + 3-Oxoadipate in the cytosol. 3-oxoadipate:NAD+ oxidoreductase (EC 1.3.1.32), encoded by NZ_CP016278_1_1146172_1147626 or NZ_CP016278_1_1242320_1243795 or NZ_CP016278_1_2094797_2096215 or NZ_CP016278_1_2209637_2208204 or NZ_CP016278_1_470053_468872 or NZ_CP016278_1_747386_745956.
- H+ + NADPH + Maleylacetate => NADP + 3-Oxoadipate in the cytosol. 3-oxoadipate:NADP+ oxidoreductase (EC 1.3.1.32), encoded by NZ_CP016278_1_1146172_1147626 or NZ_CP016278_1_1242320_1243795 or NZ_CP016278_1_2094797_2096215 or NZ_CP016278_1_2209637_2208204 or NZ_CP016278_1_470053_468872 or NZ_CP016278_1_747386_745956.
- S-(2,2-Dichloro-1-hydroxy)ethyl glutathione => GSH + 2,2-Dichloroacetaldehyde in the cytosol. S-(2,2-dichloro-1-hydroxy)ethyl-glutathione 2,2-dichloroacetaldehyde-lyase (glutathione-forming) (EC 2.5.1.18), encoded by NZ_CP016278_1_3197224_3197829.
- 2 GSH + 2,3,6-Trichlorohydroquinone <=> H+ + Oxidized glutathione + Cl- + 2,6-Dichlorohydroquinone in the cytosol. rxn03703 (EC 2.5.1.18), encoded by NZ_CP016278_1_3197224_3197829.
- GSH + 2,2-Dichlorooxirane <=> H+ + Cl- + 2-(S-Glutathionyl)acetyl chloride in the cytosol. 1,1-dichloroethylene-epoxide:glutathione S-(chloroepoxyethyl)transferase [2-(S-glutathionyl)acetyl-chloride-forming] (EC 2.5.1.18), encoded by NZ_CP016278_1_3197224_3197829.
- GSH + Chloroacetyl chloride <=> H+ + Cl- + S-(2-Chloroacetyl)glutathione in the cytosol. chloroacetyl-chloride:glutathione S-chloroacetyltransferase (EC 2.5.1.18), encoded by NZ_CP016278_1_3197224_3197829.
- GSH + TCE <=> H+ + Cl- + DCVG in the cytosol. trichloroethene:glutathione S-(1,2-dichlorovinyl)transferase (EC 2.5.1.18), encoded by NZ_CP016278_1_3197224_3197829.
- GSH + 2-(S-Glutathionyl)acetyl chloride <=> H+ + Cl- + 2-(S-Glutathionyl)acetyl glutathione in the cytosol. 2-(S-glutathionyl)acetyl-chloride:glutathione 2-(S-glutathionyl)acetyltransferase (EC 2.5.1.18), encoded by NZ_CP016278_1_3197224_3197829.
- GSH + (1R,2S)-Naphthalene epoxide <=> (1R)-Hydroxy-(2R)-glutathionyl-1,2-dihydronaphthalene in the cytosol. (1R)-hydroxy-(2R)-glutathionyl-1,2-dihydronaphthalene glutathione-lyase (epoxide-forming) (EC 2.5.1.18), encoded by NZ_CP016278_1_3197224_3197829.
- GSH + (1S,2R)-Naphthalene epoxide <=> (1R)-Glutathionyl-(2R)-hydroxy-1,2-dihydronaphthalene in the cytosol. (1R)-glutathionyl-(2R)-hydroxy-1,2-dihydronaphthalene glutathione-lyase (epoxide-forming) (EC 2.5.1.18), encoded by NZ_CP016278_1_3197224_3197829.
- GSH + (1S,2R)-Naphthalene epoxide <=> (1S)-Hydroxy-(2S)-glutathionyl-1,2-dihydronaphthalene in the cytosol. (1S)-hydroxy-(2S)-glutathionyl-1,2-dihydronaphthalene glutathione-lyase (epoxide-forming) (EC 2.5.1.18), encoded by NZ_CP016278_1_3197224_3197829.
- GSH + 1-Nitronaphthalene-7,8-oxide <=> 1-Nitro-7-hydroxy-8-glutathionyl-7,8-dihydronaphthalene in the cytosol. 1-nitro-7-hydroxy-8-glutathionyl-7,8-dihydronaphthalene glutathione-lyase (epoxide-forming) (EC 2.5.1.18), encoded by NZ_CP016278_1_3197224_3197829.
- GSH + 1-Nitronaphthalene-7,8-oxide <=> 1-Nitro-7-glutathionyl-8-hydroxy-7,8-dihydronaphthalene in the cytosol. 1-nitro-7-glutathionyl-8-hydroxy-7,8-dihydronaphthalene glutathione-lyase (epoxide-forming) (EC 2.5.1.18), encoded by NZ_CP016278_1_3197224_3197829.
- GSH + 1-Nitronaphthalene-5,6-oxide <=> 1-Nitro-5-hydroxy-6-glutathionyl-5,6-dihydronaphthalene in the cytosol. 1-nitro-5-hydroxy-6-glutathionyl-5,6-dihydronaphthalene glutathione-lyase (epoxide-forming) (EC 2.5.1.18), encoded by NZ_CP016278_1_3197224_3197829.
- GSH + 1-Nitronaphthalene-5,6-oxide <=> 1-Nitro-5-glutathionyl-6-hydroxy-5,6-dihydronaphthalene in the cytosol. 1-nitro-5-glutathionyl-6-hydroxy-5,6-dihydronaphthalene glutathione-lyase (epoxide-forming) (EC 2.5.1.18), encoded by NZ_CP016278_1_3197224_3197829.
- GSH + Bromobenzene-3,4-oxide <=> 3,4-Dihydro-3-hydroxy-4-S-glutathionyl bromobenzene in the cytosol. 3,4-dihydro-3-hydroxy-4-S-glutathionyl bromobenzene glutathione-lyase (epoxide-forming) (EC 2.5.1.18), encoded by NZ_CP016278_1_3197224_3197829.
- GSH + Bromobenzene-2,3-oxide <=> 2,3-Dihydro-2-S-glutathionyl-3-hydroxy bromobenzene in the cytosol. 2,3-dihydro-2-S-glutathionyl-3-hydroxy bromobenzene glutathione-lyase (epoxide-forming) (EC 2.5.1.18), encoded by NZ_CP016278_1_3197224_3197829.
- GSH + Benzo[a]pyrene-4,5-oxide <=> 4,5-Dihydro-4-hydroxy-5-S-glutathionyl-benzo[a]pyrene in the cytosol. 4,5-dihydro-4-hydroxy-5-S-glutathionyl-benzo[a]pyrene glutathione-lyase (epoxide-forming) (EC 2.5.1.18), encoded by NZ_CP016278_1_3197224_3197829.
- GSH + Benzo[a]pyrene-7,8-diol <=> H2O + 7,8-Dihydro-7-hydroxy-8-S-glutathionyl-benzo[a]pyrene in the cytosol. 7,8-dihydro-7-hydroxy-8-S-glutathionyl-benzo[a]pyrene hydrolase (EC 2.5.1.18), encoded by NZ_CP016278_1_3197224_3197829.
- GSH + Benzo[a]pyrene-cis-7,8-dihydrodiol <=> H2O + 7,8-Dihydro-7-hydroxy-8-S-glutathionyl-benzo[a]pyrene in the cytosol. 7,8-dihydro-7-hydroxy-8-S-glutathionyl-benzo[a]pyrene hydrolase (EC 2.5.1.18), encoded by NZ_CP016278_1_3197224_3197829.
- GSH + 1,2-Dibromoethane <=> H+ + 2 HBr + Glutathione episulfonium ion in the cytosol. 1,2-dibromoethane:glutathione ethylenetransferase (episulfonium-forming) (EC 2.5.1.18), encoded by NZ_CP016278_1_3197224_3197829.
- GSH + 2-Bromoacetaldehyde <=> H+ + HBr + S-(Formylmethyl)glutathione in the cytosol. 2-bromoacetaldehyde:glutathione S-(formylmethyl)transferase (EC 2.5.1.18), encoded by NZ_CP016278_1_3197224_3197829.
- GSH + RX <=> H+ + HX + R-S-Glutathione in the cytosol. RX:glutathione R-transferase (EC 2.5.1.18), encoded by NZ_CP016278_1_3197224_3197829.
- GSH + R-CN <=> H+ + HCN + R-S-Glutathione in the cytosol. R-nitrile:glutathione R-transferase (EC 2.5.1.18), encoded by NZ_CP016278_1_3197224_3197829.
- GSH + Aldophosphamide => H2O + 4-Glutathionyl cyclophosphamide in the cytosol. 4-glutathionyl cyclophosphamide hydrolase (EC 2.5.1.18), encoded by NZ_CP016278_1_3197224_3197829.
- GSH + 2,3-Epoxyaflatoxin B1 <=> Aflatoxin B1exo-8,9-epoxide-GSH in the cytosol. glutathione-S-transferase (EC 2.5.1.18), encoded by NZ_CP016278_1_3197224_3197829.
- H+ + NADH + 5-Methylmaleylacetate => NAD + 2-Methyl-3-oxoadipate in the cytosol. maleylacetate reductase (EC 1.3.1.32), encoded by NZ_CP016278_1_1146172_1147626 or NZ_CP016278_1_1242320_1243795 or NZ_CP016278_1_2094797_2096215 or NZ_CP016278_1_2209637_2208204 or NZ_CP016278_1_470053_468872 or NZ_CP016278_1_747386_745956.

Genes: NZ_CP016278_1_1146172_1147626, NZ_CP016278_1_1242320_1243795, NZ_CP016278_1_2094797_2096215, NZ_CP016278_1_2209637_2208204, NZ_CP016278_1_470053_468872, NZ_CP016278_1_747386_745956, NZ_CP016278_1_3197224_3197829